Path2Models BMID000000141205: Glucosinolate biosynthesis
Organism: Sulfolobus islandicus (strain L.S.2.15 / Lassen #1)
3 reactions.
The model assigns no subsystems; reactions are grouped by the KEGG pathway of their KEGG reaction, so a group may be only a fragment of its pathway. Arrows are two-way because the pipeline did not curate directions.

1. L-Isoleucine:2-oxoglutarate aminotransferase (MNXR31743_i), EC 2.6.1.42, 2.6.1.67
   2-oxoglutarate + L-isoleucine zwitterion <-> (S)-3-methyl-2-oxovalerate + L-glutamate  (intracellular)
   KEGG R02199

2. L-Valine:2-oxoglutarate aminotransferase (MNXR32586_i), EC 2.6.1.42, 2.6.1.6
   3-methyl-2-oxobutanoate + L-glutamate <-> L-valine zwitterion + 2-oxoglutarate  (intracellular)
   KEGG R01214

3. L-Leucine:2-oxoglutarate aminotransferase (MNXR31792_i), EC 2.6.1.42, 2.6.1.6, 2.6.1.67
   4-methyl-2-oxopentanoate + L-glutamate <-> L-leucine zwitterion + 2-oxoglutarate  (intracellular)
   KEGG R01090